One subsystem of Gut microbiome atlas model msp_1820, a genome-scale metabolic model of Clostridium sp. CL-2 (metagenomic species pangenome msp_1820): 13 reactions.
The model file names no subsystems; reactions are grouped by the subsystem or pathway that their identifiers have in BiGG, VMH, KEGG or MetaCyc, so a group may be only a fragment of its pathway.

1. GTP 7,8-8,9-dihydrolase, EC 3.5.4.16
   H2O + GTP → Formamidopyrimidine nucleoside triphosphate  (cytosol)

2. Formamidopyrimidine nucleoside triphosphate 7,8-8,9-dihydrolase, EC 3.5.4.16
   H2O + Formamidopyrimidine nucleoside triphosphate ⇌ Formate + H+ + 2,5-Diaminopyrimidine nucleoside triphosphate  (cytosol)

3. GTP 7,8-8,9-dihydrolase, EC 3.5.4.16, 6.-.-.-
   2,5-Diaminopyrimidine nucleoside triphosphate ⇌ 2,5-Diamino-6-(5'-triphosphoryl-3',4'-trihydroxy-2'-oxopentyl)- amino-4-oxopyrimidine  (cytosol)

4. 2-Amino-4-hydroxy-6-(erythro-1,2,3-trihydroxypropyl), EC 3.5.4.16
   2,5-Diamino-6-(5'-triphosphoryl-3',4'-trihydroxy-2'-oxopentyl)- amino-4-oxopyrimidine → H2O + 7,8-Dihydroneopterin 3'-triphosphate  (cytosol)

5. 2-Amino-4-hydroxy-6-(erythro-1,2,3-trihydroxypropyl), EC 3.1.3.1
   3 H2O + 7,8-Dihydroneopterin 3'-triphosphate → 3 Phosphate + 3 H+ + Dihydroneopterin  (cytosol)

6. 2-Amino-4-hydroxy-6-(D-erythro-1,2,3-trihydroxypropyl)-7,8-, EC 4.1.2.25
   Dihydroneopterin ⇌ Glycolaldehyde + 6-hydroxymethyl dihydropterin  (cytosol)

7. 2-Amino-4-hydroxy-6-hydroxymethyl-7,8-dihydropteridine:4-, EC 2.5.1.15
   ABEE + 6-hydroxymethyl dihydropterin → H2O + Dihydropteroate  (cytosol)

8. 7,8-dihydropteroate:L-glutamate ligase (ADP-forming), EC 6.3.2.12, 6.3.2.17
   ATP + L-Glutamate + Dihydropteroate → ADP + Phosphate + H+ + Dihydrofolate  (cytosol)

9. ATP:2-amino-4-hydroxy-6-hydroxymethyl-7,8-dihydropteridine, EC 2.7.6.3
   ATP + 6-hydroxymethyl dihydropterin → AMP + 2-Amino-4-hydroxy-6-hydroxymethyl-7-8-dihydropteridinediphosphate  (cytosol)

10. 2-Amino-4-hydroxy-6-hydroxymethyl-7,8-dihydropteridine-, EC 2.5.1.15
   ABEE + 2-Amino-4-hydroxy-6-hydroxymethyl-7-8-dihydropteridinediphosphate → PPi + Dihydropteroate  (cytosol)

11. chorismate:L-glutamine aminotransferase, EC 2.6.1.85
   L-Glutamine + Chorismate → L-Glutamate + ADC  (cytosol)

12. Tetrahydrofolate:L-glutamate gamma-ligase (ADP-forming), EC 6.3.2.17
   ATP + L-Glutamate + Tetrahydrofolate → ADP + Phosphate + H+ + THF-L-glutamate  (cytosol)

13. 4-amino-4-deoxychorismate pyruvate-lyase, EC 4.1.3.38
   ADC → Pyruvate + H+ + ABEE  (cytosol)

Subsystem: Folate biosynthesis